One subsystem of The Consensus Genome-Scale Metabolic Model of Yeast (hongzhonglu/digital_cell_course), a genome-scale metabolic model of Saccharomyces cerevisiae S288C: 30 reactions and 17 genes.

reaction | equation | compartment | EC | gene rule | PMID
acyl-CoA:sterol acyltransferase (oleoyl-CoA:ergosterol), ER membrane | oleoyl-CoA + ergosterol => CoA + ergosteryl oleate | endoplasmic reticulum membrane | 2.3.1.26 | ARE1 or ARE2 | 10672016
C-s24 sterol reductase | ergosta-5,7,22,24(28)-tetraen-3beta-ol + H+ + NADPH => ergosterol + NADP(+) | endoplasmic reticulum | 1.3.1.71 | ERG4 | -
lanosterol synthase | (S)-2,3-epoxysqualene => lanosterol | cytoplasm | 5.4.99.7 | ERG7 | -
cytochrome P450 lanosterol 14-alpha-demethylase (NADP) | 2 H+ + lanosterol + 3 NADPH + 3 oxygen => 4,4-dimethyl-5alpha-cholesta-8,14,24-trien-3beta-ol + formate + 4 H2O + 3 NADP(+) | cytoplasm | 1.14.13.70, 1.6.2.4 | ERG11 and NCP1 | 10622712
C-14 sterol reductase | 4,4-dimethyl-5alpha-cholesta-8,14,24-trien-3beta-ol + H+ + NADPH => 14-demethyllanosterol + NADP(+) | cytoplasm | 1.3.1.70 | ERG24 | -
C-4 sterol methyl oxidase (4,4-dimethylzymosterol) | 14-demethyllanosterol [cytoplasm] + 5 H+ [cytoplasm] + 3 oxygen [cytoplasm] + 6 Ferrocytochrome b5 [endoplasmic reticulum membrane] => 4beta-methylzymosterol-4alpha-carboxylic acid [cytoplasm] + 4 H2O [cytoplasm] + 6 Ferricytochrome b5 [endoplasmic reticulum membrane] | several | 1.14.13.72 | ERG25 | -
C-3 sterol dehydrogenase (4-methylzymosterol) | 4beta-methylzymosterol-4alpha-carboxylic acid + NAD => 3-dehydro-4-methylzymosterol + CO2 + NADH | cytoplasm | 1.1.1.170 | ERG26 | -
C-3 sterol keto reductase (4-methylzymosterol) | 3-dehydro-4-methylzymosterol + H+ + NADPH => 4alpha-methylzymosterol + NADP(+) | cytoplasm | 1.1.1.270 | ERG27 | -
C-4 methyl sterol oxidase | 4alpha-methylzymosterol + H+ + NADPH + oxygen => H2O + NADP(+) + zymosterol intermediate 1a | cytoplasm | 1.14.13.72 | ERG25 | -
C-3 sterol dehydrogenase | NADP(+) + zymosterol intermediate 1c => CO2 + NADPH + zymosterol intermediate 2 | cytoplasm | 1.1.1.170 | ERG26 | 22194828
C-3 sterol keto reductase (zymosterol) | H+ + NADPH + zymosterol intermediate 2 => NADP(+) + zymosterol | cytoplasm | 1.1.1.270 | ERG27 | -
S-adenosyl-methionine delta-24-sterol-c-methyltransferase | S-adenosyl-L-methionine + zymosterol => fecosterol + H+ + S-adenosyl-L-homocysteine | cytoplasm | 2.1.1.41 | ERG6 | -
C-8 sterol isomerase | fecosterol => episterol | cytoplasm | 5.-.-.- | ERG2 | -
C-5 sterol desaturase | episterol + H+ + NADPH + oxygen => ergosta-5,7,24(28)-trien-3beta-ol + 2 H2O + NADP(+) | cytoplasm | 1.14.19.20 | ERG3 | -
cholestenol delta-isomerase, lumped reaction | oxygen + S-adenosyl-L-methionine + zymosterol => ergosta-5,7,22,24(28)-tetraen-3beta-ol + H+ + 2 H2O + S-adenosyl-L-homocysteine | cytoplasm | - | - | -
C-4 methyl sterol oxidase | H+ + NADPH + oxygen + zymosterol intermediate 1a => 2 H2O + NADP(+) + zymosterol intermediate 1b | cytoplasm | 1.14.13.72 | ERG25 | -
C-4 methyl sterol oxidase | NADPH + oxygen + zymosterol intermediate 1b => H2O + NADP(+) + zymosterol intermediate 1c | cytoplasm | 1.14.13.72 | ERG25 | 22194828
squalene epoxidase (NAD) | H+ + NADH + oxygen + squalene => (S)-2,3-epoxysqualene + H2O + NAD | endoplasmic reticulum | 1.14.14.17 | ERG1 | 10622712
squalene epoxidase (NADP) | H+ + NADPH + oxygen + squalene => (S)-2,3-epoxysqualene + H2O + NADP(+) | endoplasmic reticulum | 1.14.14.17 | ERG1 | 10622712
squalene synthase | 2 farnesyl diphosphate + H+ + NADPH => 2 diphosphate + NADP(+) + squalene | cytoplasm | 2.5.1.21 | ERG9 | -
ergosteryl ester hydrolase (16:1), lipid particle | ergosteryl palmitoleate + H2O => ergosterol + H+ + palmitoleate | lipid particle | 3.1.1.13 | TGL1 or YEH1 | 16835446, 14640980
ergosteryl ester hydrolase (18:1), lipid particle | H2O + ergosteryl oleate => ergosterol + H+ + oleate | lipid particle | 3.1.1.13 | TGL1 or YEH1 | 16835446, 14640980
episteryl ester hydrolase (16:1), lipid particle | H2O + episteryl palmitoleate => H+ + palmitoleate + episterol | lipid particle | 3.1.1.13 | YEH1 | 16835446
episteryl ester hydrolase (18:1), lipid particle | H2O + episteryl oleate => H+ + oleate + episterol | lipid particle | 3.1.1.13 | YEH1 | 16835446
fecosteryl ester hydrolase (16:1), lipid particle | H2O + fecosteryl palmitoleate => fecosterol + H+ + palmitoleate | lipid particle | 3.1.1.13 | YEH1 | 16835446
fecosteryl ester hydrolase (18:1), lipid particle | H2O + fecosteryl oleate => fecosterol + H+ + oleate | lipid particle | 3.1.1.13 | YEH1 | 16835446
lanosteryl ester hydrolase (16:1), lipid particle | H2O + lanosteryl palmitoleate => H+ + palmitoleate + lanosterol | lipid particle | 3.1.1.13 | YEH1 | 16835446
lanosteryl ester hydrolase (18:1), lipid particle | H2O + lanosteryl oleate => H+ + oleate + lanosterol | lipid particle | 3.1.1.13 | YEH1 | 16835446
zymosteryl ester hydrolase (16:1), lipid particle | H2O + zymosteryl palmitoleate => H+ + zymosterol + palmitoleate | lipid particle | 3.1.1.13 | YEH1 | 16835446
zymosteryl ester hydrolase (18:1), lipid particle | H2O + zymosteryl oleate => H+ + zymosterol + oleate | lipid particle | 3.1.1.13 | YEH1 | 16835446

Genes: ARE1, ARE2, ERG24, ERG26, ERG27, ERG25, ERG3, ERG2, ERG4, ERG11, NCP1, ERG7, ERG6, ERG1, ERG9, TGL1, YEH1

Subsystem: Steroid biosynthesis